AGORA2 Escherichia coli O111 H11 str CFSAN001630: Starch and sucrose metabolism
Organism: Escherichia coli O111 H11 str CFSAN001630
20 reactions and 14 genes.

1. Amylomaltase (maltotriose) (AMALT1), EC 2.4.1.25
   Maltose + maltotriose → D-glucose + Maltotetraose  (cytosol)
   Genes: CFSAN001630_RS29720

2. Maltose phosphorylase (MLTP4), EC 2.4.1.8
   Maltose + phosphate ⇌ beta D-Glucose 1-phosphate + D-glucose  (cytosol)
   Genes: CFSAN001630_RS25745 and CFSAN001630_RS25745

3. alpha,alpha-Trehalose:orthophosphate beta-D-glucosyltransferase (TREGLUDR2), EC 2.4.1.64
   phosphate + Trehalose ⇌ beta D-Glucose 1-phosphate + D-glucose  (cytosol)
   Genes: CFSAN001630_RS25745 and CFSAN001630_RS25745

4. Amylomaltase (maltotetraose) (AMALT2), EC 2.4.1.25
   Maltose + Maltotetraose → D-glucose + maltopentaose  (cytosol)
   Genes: CFSAN001630_RS29720

5. Amylomaltase (maltopentaose) (AMALT3), EC 2.4.1.25
   Maltose + maltopentaose → D-glucose + Maltohexaose  (cytosol)
   Genes: CFSAN001630_RS29720

6. Amylomaltase (maltohexaose) (AMALT4), EC 2.4.1.25
   Maltose + Maltohexaose → D-glucose + maltoheptaose  (cytosol)
   Genes: CFSAN001630_RS29720

7. Maltodextrin phosphorylase (maltoheptaose) (MLTP3), EC 2.4.1.1
   maltoheptaose + phosphate ⇌ D-Glucose 1-phosphate + Maltohexaose  (cytosol)
   Genes: CFSAN001630_RS29725

8. Maltodextrin phosphorylase (maltopentaose) (MLTP1), EC 2.4.1.1
   maltopentaose + phosphate ⇌ D-Glucose 1-phosphate + Maltotetraose  (cytosol)
   Genes: CFSAN001630_RS29725

9. Maltodextrin phosphorylase (maltohexaose) (MLTP2), EC 2.4.1.1
   Maltohexaose + phosphate ⇌ D-Glucose 1-phosphate + maltopentaose  (cytosol)
   Genes: CFSAN001630_RS29725

10. 1,4-beta-D-Glucan glucohydrolase, reversible (BGLAr), EC 3.2.1.21
   cellobiose + H2O ⇌ 2 beta D-glucose  (cytosol)
   Genes: CFSAN001630_RS16245

11. glycogen synthase (ADPGlc) (GLCS1), EC 2.4.1.21
   ADP alpha-D-glucoside(2-) → ADP + Glycogen + H+  (cytosol)
   Genes: CFSAN001630_RS29795

12. glycogen phosphorylase (GLCP)
   Glycogen + phosphate → D-Glucose 1-phosphate  (cytosol)
   Genes: CFSAN001630_RS29725 or CFSAN001630_RS29790

13. Alpha-Glucosidase (MALT), EC 3.2.1.20
   H2O + Maltose → 2 D-glucose  (cytosol)
   Genes: CFSAN001630_RS28490

14. maltose-6-phosphate hydrolase (MALT6PH), EC 3.2.1.122
   H2O + Maltose 6-phosphate → D-Glucose 6-phosphate + D-glucose  (cytosol)

15. alpha,alpha-trehalose-phosphate synthase (UDP-forming) (TRE6PS), EC 2.4.1.15
   D-Glucose 6-phosphate + UDPglucose → H+ + alpha,alpha-Trehalose 6-phosphate + UDP  (cytosol)
   Genes: CFSAN001630_RS14535

16. trehalose-6-phosphate hydrolase (TRE6PH), EC 3.2.1.93
   H2O + alpha,alpha-Trehalose 6-phosphate → D-Glucose 6-phosphate + D-glucose  (cytosol)
   Genes: CFSAN001630_RS05505

17. trehalose-phosphatase (TRE6PP), EC 3.1.3.12
   H2O + alpha,alpha-Trehalose 6-phosphate → phosphate + Trehalose  (cytosol)
   Genes: CFSAN001630_RS14530

18. Alpha, Alpha-Trehalase (TREH), EC 3.2.1.28
   H2O + Trehalose → 2 D-glucose  (cytosol)
   Genes: CFSAN001630_RS03400 or CFSAN001630_RS02035

19. maltose O-acetyltransferase (MALTATr), EC 2.3.1.79
   Acetyl-CoA + Maltose ⇌ Acetyl-maltose + CoA  (cytosol)
   Genes: CFSAN001630_RS28190

20. UDPglucose Pyrophosphohydrolase (UDPGP), EC 3.6.1.45, 3.6.1.8, 3.6.1.9
   H2O + UDPglucose → D-Glucose 1-phosphate + 2 H+ + UMP  (cytosol)
   Genes: CFSAN001630_RS28085

Genes: CFSAN001630_RS29720, CFSAN001630_RS16245, CFSAN001630_RS29725, CFSAN001630_RS29790, CFSAN001630_RS29795, CFSAN001630_RS28490, CFSAN001630_RS28190, CFSAN001630_RS25745, CFSAN001630_RS05505, CFSAN001630_RS14530, CFSAN001630_RS14535, CFSAN001630_RS03400, CFSAN001630_RS02035, CFSAN001630_RS28085